A KEGG organism pathway
Organism: Listeria monocytogenes 10403S (serotype 1/2a) (Prokaryotes > Bacteria > Bacilli > Listeria)
Projected from a reference pathway through KEGG orthologs, so not all of it need apply to this organism.

Reactions
- Phosphatidate => CDP-diacylglycerol. CTP + Phosphatidate <=> Diphosphate + CDP-diacylglycerol (R01799, EC 2.7.7.41). Catalysed by phosphatidate cytidylyltransferase: LMRG_00766.
- 1,2-Diacyl-sn-glycerol => Phosphatidate. ATP + 1,2-Diacyl-sn-glycerol <=> ADP + Phosphatidate (R02240, EC 2.7.1.107). Catalysed by diacylglycerol kinase (ATP): LMRG_02518.
- Phosphatidylcholine => Choline phosphate + 1,2-Diacyl-sn-glycerol. Phosphatidylcholine + H2O <=> 1,2-Diacyl-sn-glycerol + Choline phosphate (R01312, EC 3.1.4.3). Catalysed by phospholipase C: LMRG_02627.
- sn-Glycero-3-phosphocholine => sn-Glycerol 3-phosphate + Choline. sn-Glycero-3-phosphocholine + H2O <=> Choline + sn-Glycerol 3-phosphate (R01030, EC 3.1.4.46). Catalysed by glycerophosphoryl diester phosphodiesterase: LMRG_00299, LMRG_00742.
- sn-Glycerol 3-phosphate <=> Glycerone phosphate. sn-Glycerol 3-phosphate + NAD+ <=> Glycerone phosphate + NADH + H+ (R00842, EC 1.1.1.94). Catalysed by glycerol-3-phosphate dehydrogenase (NAD(P)+): LMRG_01083.
- 1-Acyl-sn-glycerol 3-phosphate => Phosphatidate. Phosphatidate + CoA <=> 1-Acyl-sn-glycerol 3-phosphate + Acyl-CoA (R02241, EC 2.3.1.51). Catalysed by 1-acyl-sn-glycerol-3-phosphate acyltransferase: LMRG_01319.
- sn-Glycerol 1-phosphate => Heptaprenylglyceryl phosphate. sn-Glycerol 1-phosphate + all-trans-Heptaprenyl diphosphate <=> Heptaprenylglyceryl phosphate + Diphosphate (R12699, EC 2.5.1.-). Catalysed by heptaprenylglyceryl phosphate synthase: LMRG_02511.
- Heptaprenylglycerol => Diacetylheptaprenylglycerol. Heptaprenylglycerol + 2 Acetyl-CoA <=> Diacetylheptaprenylglycerol + 2 CoA (R12701, EC 2.3.1.-). Catalysed by heptaprenylglycerol acetyltransferase: LMRG_01768.
- sn-Glycerol 3-phosphate <=> Glycerone phosphate. sn-Glycerol 3-phosphate + NADP+ <=> Glycerone phosphate + NADPH + H+ (R00844, EC 1.1.1.94). Catalysed by glycerol-3-phosphate dehydrogenase (NAD(P)+): LMRG_01083.
- sn-Glycerol 3-phosphate <=> Glycerone phosphate. sn-Glycerol 3-phosphate + FAD <=> Glycerone phosphate + FADH2 (R00848, EC 1.1.5.3). Catalysed by glycerol-3-phosphate dehydrogenase: LMRG_00743.
- sn-Glycerol 3-phosphate => CDP-glycerol. CTP + sn-Glycerol 3-phosphate <=> Diphosphate + CDP-glycerol (R00856, EC 2.7.7.39). Catalysed by glycerol-3-phosphate cytidylyltransferase: LMRG_00551.
- sn-Glycerol 3-phosphate => 1-Acyl-sn-glycerol 3-phosphate. Acyl phosphate + sn-Glycerol 3-phosphate <=> 1-Acyl-sn-glycerol 3-phosphate + Orthophosphate (R12241, EC 2.3.1.275). Catalysed by acyl phosphate:glycerol-3-phosphate acyltransferase: LMRG_00734.
- Phosphatidylethanolamine => Ethanolamine phosphate + 1,2-Diacyl-sn-glycerol. Phosphatidylethanolamine + H2O <=> 1,2-Diacyl-sn-glycerol + Ethanolamine phosphate (R02052, EC 3.1.4.3). Catalysed by phospholipase C: LMRG_02627.
- Ethanolamine <=> Acetaldehyde. Ethanolamine <=> Acetaldehyde + Ammonia (R00749, EC 4.3.1.7). Catalysed by ethanolamine ammonia-lyase large subunit: LMRG_00621; ethanolamine ammonia-lyase small subunit: LMRG_00622; ethanolamine utilization protein EutA: LMRG_00620.
- sn-Glycero-3-phosphoethanolamine => Ethanolamine + sn-Glycerol 3-phosphate. sn-Glycero-3-phosphoethanolamine + H2O <=> Ethanolamine + sn-Glycerol 3-phosphate (R01470, EC 3.1.4.46). Catalysed by glycerophosphoryl diester phosphodiesterase: LMRG_00299, LMRG_00742.
- CDP-diacylglycerol => Phosphatidylglycerophosphate. CDP-diacylglycerol + sn-Glycerol 3-phosphate <=> CMP + Phosphatidylglycerophosphate (R01801, EC 2.7.8.5). Catalysed by CDP-diacylglycerol---glycerol-3-phosphate 3-phosphatidyltransferase: LMRG_00848.
- Phosphatidylglycerol => 1,2-Diacyl-sn-glycerol + 1,2-Diacyl-sn-glycerol. Phosphatidylglycerol + H2O <=> 1,2-Diacyl-sn-glycerol + sn-Glycerol 3-phosphate (R02027, EC 3.1.4.3). Catalysed by phospholipase C: LMRG_02627.
- Phosphatidylglycerol => Cardiolipin. 2 Phosphatidylglycerol <=> Cardiolipin + Glycerol (R07390, EC 2.7.8.-). Catalysed by cardiolipin synthase A/B: LMRG_02436, LMRG_01745.

This pathway is Glycerophospholipid metabolism - Listeria monocytogenes 10403S (serotype 1/2a).
KEGG pathway lmt00564
Class: Metabolism > Lipid metabolism
